Path2Models BMID000000141204: Riboflavin metabolism
Organism: Staphylococcus epidermidis (strain ATCC 35984 / RP62A)
13 reactions and 14 genes.
The model assigns no subsystems; reactions are grouped by the KEGG pathway of their KEGG reaction, so a group may be only a fragment of its pathway. Arrows are two-way because the pipeline did not curate directions.

reaction | equation | compartment | EC | gene rule | PMID
ATP:FMN adenylyltransferase | H(+) + ATP + flavin mononucleotide <-> diphosphate(3-) + FAD | intracellular | 2.7.7.2 | SERP0839 or MetaCyc_GJJB_865_MONOMER | -
GTP 7,8-8,9-dihydrolase (diphosphate-forming) | 3 H2O + GTP <-> 2 H(+) + diphosphate(3-) + formate + 2,5-diamino-4-hydroxy-6-(5-phosphonatoribosylamino)pyrimidine(3-) | intracellular | 3.5.4.25 | SERP1326 or MetaCyc_GJJB_232_MONOMER | -
2,5-Diamino-6-hydroxy-4-(5-phosphoribosylamino)-pyrimidine 2-aminohydrolase | H(+) + H2O + 2,5-diamino-4-hydroxy-6-(5-phosphonatoribosylamino)pyrimidine(3-) <-> NH4(+) + 5-amino-6-(5-phospho-D-ribosylamino)uracil | intracellular | 3.5.4.26 | SERP1328 or MetaCyc_GJJB_1355_MONOMER | -
5-amino-6-(5-phosphoribitylamino)uracil:NADP+ 1'-oxidoreductase | H(+) + 5-amino-6-(5-phospho-D-ribosylamino)uracil + NADPH <-> 5-amino-6-(5-phospho-D-ribitylamino)uracil + NADP(+) | intracellular | 1.1.1.193 | SERP1328 or MetaCyc_GJJB_1355_MONOMER | -
R07280 | 5-amino-6-(D-ribitylamino)uracil + phosphate <-> 5-amino-6-(5-phospho-D-ribitylamino)uracil + H2O | intracellular | 3.1.3.- | - | -
FMNH2:NADP+ oxidoreductase | 2 H(+) + flavin mononucleotide + NADPH <-> FMNH2 + NADP(+) | intracellular | 1.5.1.-, 1.5.1.29, 1.5.1.38, 1.5.1.39 | MetaCyc_GJJB_62_MONOMER or MetaCyc_GJJB_2163_MONOMER | -
FMNH2:NAD+ oxidoreductase | 2 H(+) + NADH(2-) + flavin mononucleotide <-> FMNH2 + NAD(+) | intracellular | 1.5.1.-, 1.5.1.29, 1.5.1.39, 1.5.1.41, 1.5.1.42 | MetaCyc_GJJB_2459_MONOMER | -
D-ribulose 5-phosphate formate-lyase (L-3,4-dihydroxybutan-2-one 4-phosphate-forming) | H(+) + 1-deoxy-L-glycero-tetrulose 4-phosphate + formate <-> D-ribulose 5-phosphate(2-) | intracellular | 4.1.99.12 | SERP1326 or MetaCyc_GJJB_1353_MONOMER | -
ATP:riboflavin 5'-phosphotransferase | H(+) + flavin mononucleotide + ADP <-> riboflavin + ATP | intracellular | 2.7.1.26 | SERP0839 or MetaCyc_GJJB_865_MONOMER | -
6,7-Dimethyl-8-(1-D-ribityl)lumazine:6,7-dimethyl-8-(1-D-ribityl)lumazine 2,3-butanediyltransferase | H(+) + riboflavin + 5-amino-6-(D-ribitylamino)uracil <-> H(+) + 2 6,7-dimethyl-8-(1-D-ribityl)lumazine | intracellular | 2.5.1.9 | SERP1327 or MetaCyc_GJJB_1352_MONOMER or MetaCyc_GJJB_1354_MONOMER | -
5-amino-6-(D-ribitylamino)uracil butanedionetransferase | H(+) + 6,7-dimethyl-8-(1-D-ribityl)lumazine + 2 H2O + phosphate <-> H(+) + 1-deoxy-L-glycero-tetrulose 4-phosphate + 5-amino-6-(D-ribitylamino)uracil | intracellular | 2.5.1.78, 2.5.1.9 | SERP1325 or MetaCyc_GJJB_1352_MONOMER | -
CTP:riboflavin 5'-phosphotransferase | H(+) + CDP + flavin mononucleotide <-> riboflavin + CTP(3-) | intracellular | 2.7.1.161 | SERP0839 | -
GTP 8,9-hydrolase (phosphate-forming) | 3 H2O + GTP <-> 2 H(+) + 2-amino-5-formylamino-6-(1-D-ribosylamino)pyrimidin-4(3H)-one 5'-phosphate + 2 phosphate | intracellular | 3.5.4.29 | MetaCyc_GJJB_232_MONOMER | -